Transport Golgi Apparatus in Yarrowia lipolytica CLIB122
Subsystem of Model Exported from COBRA Toolbox (Ampholyt/ppa-yli-comparison), a genome-scale metabolic model of Yarrowia lipolytica CLIB122. It holds 4 reactions.

1. CO2 Golgi transport (CO2tg)
   CO2 [cytoplasm] <-> CO2 [Golgi]

2. GDP Golgi transport via proton anitport (GDPt3g)
   GDP [Golgi] + H [cytoplasm] <-> GDP [cytoplasm] + H [Golgi]

3. phosphatidylethanolamine Golgi transport yeast specific (PEtg_SC)
   phosphatidylethanolamine yeast specific [cytoplasm] <-> phosphatidylethanolamine yeast specific [Golgi]

4. phosphatidylserine Golgi transport yeast specific (PStg_SC)
   phosphatidylserine yeast specific [cytoplasm] <-> phosphatidylserine yeast specific [Golgi]